Methionine and cysteine metabolism in Leuconostoc mesenteroides subsp. cremoris ATCC 19254
Subsystem of Leuconostoc mesenteroides subsp. cremoris ATCC 19254 (opencobra/cobratoolbox), a genome-scale metabolic model of Leuconostoc mesenteroides subsp. cremoris ATCC 19254. It holds 20 reactions and 14 genes.

1. Methyltransferase
   5 Methyltetrahydropteroyltri L glutamate + S-Adenosyl-L-homocysteine + H+ <=> S-Adenosyl-L-methionine + Tetrahydropteroyltri L glutamate  (cytosol)
   Genes: 586220.3.peg.1381

2. S-adenosylhomocysteine nucleosidase reversible, EC 3.2.2.9
   S-Adenosyl-L-homocysteine + H2O <=> Adenine + S-Ribosyl-L-homocysteine  (cytosol)
   Genes: 586220.3.peg.991

3. S-ribosylhomocysteine cleavage enzyme, EC 4.4.1.21
   S-Ribosyl-L-homocysteine => 4,5-dihydroxy-2,3-pentanedione + L-homocysteine  (cytosol)
   Genes: 586220.3.peg.1389

4. O-Acetyl-L-homoserine acetate-lyase
   O-Acetyl-L-homoserine + Reduced thioredoxin + thiosulfate(2-) <=> acetate + H+ + L-homocysteine + Sulfite + Oxidized thioredoxin  (cytosol)
   Genes: 586220.3.peg.1386

5. cysteine synthase (Thiosulfate)
   O-Acetyl-L-serine + Reduced thioredoxin + thiosulfate(2-) <=> acetate + L-cysteine + H+ + Sulfite + Oxidized thioredoxin  (cytosol)
   Genes: 586220.3.peg.39

6. Cysteine Desulfhydrase, EC 4.4.1.1, 4.4.1.28, 4.4.1.8
   L-cysteine + H2O => Hydrogen sulfide + Ammonium + pyruvate  (cytosol)
   Genes: 586220.3.peg.1391 or 586220.3.peg.19 or 586220.3.peg.40

7. O-acetylhomoserine (thiol)-lyase, EC 2.5.1.49
   O-Acetyl-L-homoserine + Hydrogen sulfide => acetate + H+ + L-homocysteine  (cytosol)
   Genes: 586220.3.peg.1386

8. Cystathionine Beta-Synthase, EC 4.2.1.22
   L-homocysteine + L-serine => L-cystathionine + H2O  (cytosol)
   Genes: 586220.3.peg.39

9. Cystathionine G-Lyase, EC 4.4.1.1
   L-cystathionine + H2O => 2-Oxobutanoate + L-cysteine + Ammonium  (cytosol)
   Genes: 586220.3.peg.40

10. O-succinylhomoserine lyase (elimination), reversible, EC 2.5.1.48, 4.2.99.9, 4.3.1
   H2O + O-Succinyl-L-homoserine <=> 2-Oxobutanoate + H+ + Ammonium + Succinate  (cytosol)
   Genes: 586220.3.peg.1392

11. O-succinylhomoserine lyase reversible
   L-cysteine + O-Succinyl-L-homoserine <=> L-cystathionine + H+ + Succinate  (cytosol)
   Genes: 586220.3.peg.1392

12. cystathionine b-lyase, EC 4.4.1.8
   L-cystathionine + H2O => L-homocysteine + Ammonium + pyruvate  (cytosol)
   Genes: 586220.3.peg.1391 or 586220.3.peg.19

13. 5 methyltetrahydropteroyltriglutamate homocysteine S methyltransferase
   5 Methyltetrahydropteroyltri L glutamate + L-homocysteine => L-methionine + Tetrahydropteroyltri L glutamate  (cytosol)
   Genes: 586220.3.peg.1381

14. Methionine Adenosyltransferase, EC 2.5.1.6
   ATP + H2O + L-methionine => S-Adenosyl-L-methionine + phosphate + Diphosphate  (cytosol)
   Genes: 586220.3.peg.471

15. O-Acetyl-L-homoserine succinate-lyase (adding cysteine), EC 2.5.1.48
   O-Acetyl-L-homoserine + L-cysteine => acetate + L-cystathionine + H+  (cytosol)
   Genes: 586220.3.peg.1392

16. cysteine synthase, EC 2.5.1.47, 2.5.1.65
   O-Acetyl-L-serine + Hydrogen sulfide => acetate + L-cysteine + H+  (cytosol)
   Genes: 586220.3.peg.39

17. O-succinylhomoserine lyase (H2S), irreversible, EC 2.5.1.-, 2.5.1.48
   Hydrogen sulfide + O-Succinyl-L-homoserine => H+ + L-homocysteine + Succinate  (cytosol)
   Genes: 586220.3.peg.1392

18. homoserine O-succinyltransferase, EC 2.3.1.46
   L-homoserine + Succinyl-CoA => CoA + O-Succinyl-L-homoserine  (cytosol)
   Genes: 586220.3.peg.1393

19. Serine acetyltransferase (EC 2.3.1.30)
   Acetyl-CoA + L-serine => O-Acetyl-L-serine + CoA  (cytosol)
   Genes: 586220.3.peg.1030 or 586220.3.peg.41

20. 2-keto-4-methylthiobutyrate transamination, EC 2.6.1.5, 2.6.1.57
   2-keto-4-methylthiobutyrate + L-glutamate(1-) => 2-Oxoglutarate + L-methionine  (cytosol)
   Genes: 586220.3.peg.1573